phosphopantothenate biosynthesis I in an organism or community that the file does not name
Subsystem of filtered-Reactions.tbl (DriesClose/Validation-PaRMMoSaHN), a genome-scale metabolic model of an organism or community that the file does not name. It holds 4 reactions and 2 genes.

1. (R)-Pantoate:NADP+ 2-oxidoreductase, EC 1.1.1.169
   NADP + Pantoate <-> H+ + NADPH + 2-Dehydropantoate  (cytosol)
   Genes: EABAIN_07120
   KEGG R02472; MetaNetX MNXR97779

2. ATP:pantothenate 4'-phosphotransferase, EC 2.7.1.33
   ATP + Pantetheine -> H+ + ADP + Phosphopantetheine  (cytosol)
   Genes: EABAIN_07445
   KEGG R02971; MetaNetX MNXR95885

3. ATP:pantothenate 4'-phosphotransferase, EC 2.7.1.33
   ATP + N-Pantothenoylcysteine -> H+ + ADP + (R)-4'-Phosphopantothenoyl-L-cysteine  (cytosol)
   Genes: EABAIN_07445
   KEGG R04391; MetaNetX MNXR95866

4. ATP:pantothenate 4'-phosphotransferase, EC 2.7.1.33
   ATP + PAN -> H+ + ADP + 4-phosphopantothenate  (cytosol)
   Genes: EABAIN_07445
   KEGG R03018; MetaNetX MNXR103050

Genes: EABAIN_07120, EABAIN_07445